One subsystem of KBase model GCF_000252855.1, a genome-scale metabolic model of Riemerella anatipestifer ATCC 11845 = DSM 15868: 9 reactions and 6 genes.
The model file names no subsystems; reactions are grouped by the subsystem or pathway that their identifiers have in BiGG, VMH, KEGG or MetaCyc, so a group may be only a fragment of its pathway.

- D-Ribulose5-phosphate => Formate + H+ + 3-4-dihydroxy-2-butanone4-phosphate in the cytosol. D-ribulose 5-phosphate formate-lyase (L-3,4-dihydroxybutan-2-one 4-phosphate-forming) (EC 4.1.99.12), encoded by RA0C_RS08320 and RA0C_RS08940.
- 4--1-D-Ribitylamino-5-aminouracil + 3-4-dihydroxy-2-butanone4-phosphate <=> 2 H2O + Phosphate + H+ + 6-7-Dimethyl-8--1-D-ribityllumazine in the cytosol. 5-amino-6-(D-ribitylamino)uracil butanedionetransferase (EC 2.5.1.78), encoded by RA0C_RS07045.
- H+ + 2 6-7-Dimethyl-8--1-D-ribityllumazine => Riboflavin + 4--1-D-Ribitylamino-5-aminouracil in the cytosol. 6,7-Dimethyl-8-(1-D-ribityl)lumazine:6,7-dimethyl-8-(1-D-ribityl)lumazine 2,3-butanediyltransferase (EC 2.5.1.9), encoded by RA0C_RS06020.
- ATP + Riboflavin <=> ADP + FMN + H+ in the cytosol. ATP:riboflavin 5'-phosphotransferase (EC 2.7.1.26), encoded by RA0C_RS09620.
- ATP + FMN => PPi + FAD in the cytosol. ATP:FMN adenylyltransferase (EC 2.7.7.2), encoded by RA0C_RS09620.
- 3 H2O + GTP => PPi + Formate + 3 H+ + 2,5-Diamino-6-(5'-phosphoribosylamino)-4-pyrimidineone in the cytosol. GTP 7,8-8,9-dihydrolase (diphosphate-forming) (EC 3.5.4.25), encoded by RA0C_RS08320 and RA0C_RS08940.
- H2O + H+ + 2,5-Diamino-6-(5'-phosphoribosylamino)-4-pyrimidineone => NH3 + 5-Amino-6--5-phosphoribosylaminouracil in the cytosol. 2,5-Diamino-6-hydroxy-4-(5-phosphoribosylamino)-pyrimidine 2-aminohydrolase (EC 3.5.4.26), encoded by RA0C_RS09400.
- NADP + 5-Amino-6--5-phosphoribitylaminouracil <=> NADPH + H+ + 5-Amino-6--5-phosphoribosylaminouracil in the cytosol. 5-amino-6-(5-phosphoribitylamino)uracil:NADP+ 1'-oxidoreductase (EC 1.1.1.193), encoded by RA0C_RS09400.
- H2O + 5-Amino-6--5-phosphoribitylaminouracil => Phosphate + 4--1-D-Ribitylamino-5-aminouracil in the cytosol. pyrimidine phosphatase (EC 3.1.3.-, 3.1.3.104), no gene assigned.

Subsystem: Riboflavin metabolism